Pathway: Sulfur cycle - Thermodesulfovibrio yellowstonii
KEGG pathway tye01320
Organism: Thermodesulfovibrio yellowstonii (Prokaryotes > Bacteria > Nitrospirota > Thermodesulfovibrio)
The steps and any description are KEGG's general ones. This genome's genes are matched to them by orthology.
Class: Pathway map

[Dissimilatory sulfate reduction, sulfate => H2S (module M00596, complete in this genome)]
1. Sulfate => Adenylyl sulfate. ATP + Sulfate <=> Diphosphate + Adenylyl sulfate (R00529, EC 2.7.7.4). Catalysed by sulfate adenylyltransferase: sat (THEYE_A1835).
2. Adenylyl sulfate => Sulfite. AMP + Sulfite + FAD <=> Adenylyl sulfate + FADH2 (R08553, EC 1.8.99.2). Catalysed by adenylylsulfate reductase, subunit A: aprA (THEYE_A1832); adenylylsulfate reductase, subunit B: aprB (THEYE_A1833).
3. Sulfite => Protein-trisulfide. Protein-trisulfide + NAD+ + 3 H2O <=> Protein dithiol + Sulfite + NADH + H+ (R00861, EC 1.8.1.22). Catalysed by dissimilatory sulfite reductase alpha subunit: dsrA (THEYE_A1994); dissimilatory sulfite reductase beta subunit: dsrB (THEYE_A1995).
4. Protein-trisulfide => Hydrogen sulfide. Hydrogen sulfide + Protein dithiol + 2 p-Benzoquinone <=> Protein-trisulfide + 2 Hydroquinone (R13227, EC 1.8.5.10). Catalysed by [DsrC]-trisulfide reductase subunit M: THEYE_A0005; [DsrC]-trisulfide reductase subunit K: THEYE_A0006; [DsrC]-trisulfide reductase subunit J: THEYE_A0007; [DsrC]-trisulfide reductase subunit O: THEYE_A0008; [DsrC]-trisulfide reductase subunit P: THEYE_A0009.

[Further reactions]
- Adenylyl sulfate => 3'-Phosphoadenylyl sulfate. ATP + Adenylyl sulfate <=> ADP + 3'-Phosphoadenylyl sulfate (R00509, EC 2.7.1.25). Catalysed by adenylylsulfate kinase: cysC (THEYE_A0476).

[Modules complete in this genome]
- Dissimilatory sulfate reduction, sulfate => H2S (M00596)
